One subsystem of 2026092.4 (emmamglass/bacterialvaginosis_interactions), a genome-scale metabolic model of Bifidobacteriaceae bacterium GH005: 18 reactions and 16 genes.
The model file names no subsystems; reactions are grouped by the subsystem or pathway that their identifiers have in BiGG, VMH, KEGG or MetaCyc, so a group may be only a fragment of its pathway.
The model names genes by KEGG entries, such as gva:HMPREF0424_0569. These are probably homologs, not this organism's own genes.

- L-Serine <=> Dehydroalanine + H2O in the cytosol. L-Serine hydro-lyase (deaminating) (EC 4.3.1.17), encoded by gva:HMPREF0424_0569.
- Succinyl-CoA + L-Homoserine => O-Succinyl-L-homoserine + CoA in the cytosol. Homoserine O-Succinyltransferase (EC 2.3.1.46), encoded by gva:HMPREF0424_0141.
- Acetyl-CoA + L-Homoserine => O-Acetyl-L-homoserine + CoA in the cytosol. Acetyl-CoA:L-homoserine O-acetyltransferase (EC 2.3.1.31), encoded by gva:HMPREF0424_0141.
- H2S + O-Acetyl-L-homoserine => Acetate + Homocysteine in the cytosol. O-Acetyl-L-Homoserine:Hydrogen Sulfide S-(3-Amino-3-Carboxypropyl)Transferase (EC 2.5.1.49, 4.2.99.10), encoded by gva:HMPREF0424_0640.
- Homocysteine + 5-Methyltetrahydropteroyltri-L-glutamate => L-Methionine + Tetrahydropteroyltri-L-glutamate in the cytosol. 5-Methyltetrahydropteroyltriglutamate---Homocysteine S-Methyltransferase (EC 2.1.1.14), encoded by gva:HMPREF0424_0934.
- H2O + ATP + L-Methionine => Phosphate + PPi + S-Adenosyl-L-methionine + H+ in the cytosol. Methionine Adenosyltransferase (EC 2.5.1.6), encoded by gva:HMPREF0424_0913.
- DNA cytosine + S-Adenosyl-L-methionine <=> DNA 5-methylcytosine + S-Adenosyl-homocysteine + H+ in the cytosol. DNA (cytosine-5-)-methyltransferase (EC 2.1.1.37), encoded by ank:AnaeK_3948.
- H2O + S-Adenosyl-homocysteine <=> S-Ribosylhomocysteine + Adenine in the cytosol. S-Adenosyl-L-homocysteine homocysteinylribohydrolase (EC 3.2.2.9), encoded by gva:HMPREF0424_0220.
- 5-Methylthioadenosine + H2O <=> 5-Methylthio-D-ribose + Adenine in the cytosol. 5'-methylthioadenosine nucleosidase (EC 3.2.2.16, 3.2.2.9), encoded by gva:HMPREF0424_0220.
- S-Ribosylhomocysteine => N-(3-Oxododecanoyl)homoserine lactone + Homocysteine in the cytosol. S-(5-deoxy-D-ribos-5-yl)-L-homocysteine homocysteine-lyase[(4S)-4,5-dihydroxypentan-2,3-dione-forming] (EC 4.4.1.21), encoded by gva:HMPREF0424_1054.
- Homocysteine + 5-Methyltetrahydrofolate <=> L-Methionine + Tetrahydrofolate in the cytosol. 5-Methyltetrahydrofolate:L-homocysteine S-methyltransferase (EC 2.1.1.13), encoded by daa:AKL17_2636.
- (2R)-3-Sulfolactate + NAD <=> 3-Sulfopyruvate + NADH + H+ in the cytosol. (R)-2-hydroxyacid:NAD+ oxidoreductase (EC 1.1.1.272, 1.1.1.337), encoded by gva:HMPREF0424_0584.
- L-Cysteate + 2-Oxoglutarate <=> L-Glutamate + 3-Sulfopyruvate in the cytosol. L-Cysteate:2-oxoglutarate aminotransferase (EC 2.6.1.1), encoded by gva:HMPREF0424_1220.
- 3-Sulfinoalanine + 2-Oxoglutarate <=> 3-Sulfinopyruvate + L-Glutamate in the cytosol. 3-Sulfino-L-Alanine:2-Oxoglutarate Aminotransferase (EC 2.6.1.1), encoded by gva:HMPREF0424_1220.
- Mercaptopyruvate + L-Glutamate <=> 2-Oxoglutarate + L-Cysteine in the cytosol. CGT (EC 2.6.1.1, 2.6.1.3), encoded by gva:HMPREF0424_1220.
- Acetyl-CoA + L-Serine <=> CoA + O-Acetyl-L-serine in the cytosol. Serine Acetyltransferase (EC 2.3.1.30), encoded by mpl:Mpal_1220 or gvh:HMPREF9231_0552.
- H2S + O-Acetyl-L-serine => Acetate + L-Cysteine in the cytosol. Cysteine Synthase (EC 2.5.1.47, 2.5.1.65), encoded by pfla:Pflav_073950 or gvg:HMPREF0421_21031.
- 3-Mercaptolactate + NAD <=> NADH + H+ + Mercaptopyruvate in the cytosol. 3-Mercaptolactate:NAD+ oxidoreductase (EC 1.1.1.27), encoded by gva:HMPREF0424_0663.

Subsystem: Cysteine and methionine metabolism